Pseudomonas_citronellolis_P3B5_SEED_model (roschlec/phdproject): Tryptophan metabolism
Organism: Pseudomonas citronellolis
9 reactions and 15 genes.
The model file names no subsystems; reactions are grouped by the subsystem or pathway that their identifiers have in BiGG, VMH, KEGG or MetaCyc, so a group may be only a fragment of its pathway.

1. Hydorogen-peroxide:hydrogen-peroxide oxidoreductase (rxn11962_c0), EC 1.11.1.21, 1.11.1.6
   4 O2 + 2 3-Hydroxyanthranilate <-> 2 H2O2 + 2 H+ + 2 O2- + Cinnavalininate  (cytosol_0)
   Genes: fig|53408.12.peg.2696 or fig|53408.12.peg.2336 or fig|53408.12.peg.791 or fig|53408.12.peg.3161 or fig|53408.12.peg.2948

2. 5-Hydroxykynurenamine decarboxy-lyase (rxn03360_c0), EC 4.1.1.28
   CO2 + 5-Hydroxykynurenamine <-> H+ + 5-Hydroxykynurenine  (cytosol_0)
   Genes: fig|53408.12.peg.4786

3. L-Tryptophan decarboxy-lyase (rxn00484_c0), EC 4.1.1.105, 4.1.1.28
   L-Tryptophan + H+ -> CO2 + Tryptamine  (cytosol_0)
   Genes: fig|53408.12.peg.4786

4. 3-Hydroxyanthranilate:oxygen 3,4-oxidoreductase (decyclizing) (rxn01927_c0), EC 1.13.11.6
   O2 + 3-Hydroxyanthranilate -> H+ + 2-Amino-3-carboxymuconate semialdehyde  (cytosol_0)
   Genes: fig|53408.12.peg.2367 or fig|53408.12.peg.2367

5. rxn02989 (rxn02989_c0)
   2-Amino-3-carboxymuconate semialdehyde -> H2O + Quinolinate  (cytosol_0)
   Genes: fig|53408.12.peg.2367

6. rxn03366 (rxn03366_c0), EC 1.2.1.-
   H2O + NADP + 5-(2'-Formylethyl)-4,6-dihydroxypicolinate <-> NADPH + 2 H+ + 5-(2'-Carboxyethyl)-4,6-dihydroxypicolinate  (cytosol_0)
   Genes: fig|53408.12.peg.1788 or fig|53408.12.peg.1790 or fig|53408.12.peg.1504

7. rxn03365 (rxn03365_c0), EC 1.2.1.-
   H2O + NAD + 5-(2'-Formylethyl)-4,6-dihydroxypicolinate <-> NADH + 2 H+ + 5-(2'-Carboxyethyl)-4,6-dihydroxypicolinate  (cytosol_0)
   Genes: fig|53408.12.peg.1504 or fig|53408.12.peg.1790 or fig|53408.12.peg.1788

8. 5-Hydroxy-L-tryptophan decarboxy-lyase (rxn01948_c0), EC 4.1.1.28
   H+ + 5-Hydroxy-L-tryptophan <-> CO2 + Serotonin  (cytosol_0)
   Genes: fig|53408.12.peg.4786

9. Indole-3-acetamide amidohydrolase (rxn02222_c0), EC 3.5.1.4
   H2O + Indole-3-acetamide -> NH3 + Indoleacetate  (cytosol_0)
   Genes: (fig|53408.12.peg.2183 or fig|53408.12.peg.1160 or fig|53408.12.peg.4949 or fig|53408.12.peg.3918) or fig|53408.12.peg.2353